AGORA2 Escherichia coli 93 0056: Benzoate degradation
Organism: Escherichia coli 93 0056
3 reactions and 2 genes.

- CoA + 3-Oxoadipyl-CoA -> Acetyl-CoA + Succinyl-CoA in the cytosol. 3-oxoadipyl-CoA thiolase (EC 2.3.1.174), no gene assigned.
- cis-1,2-dihydroxycyclohexa-3,5-diene-1-carboxylate + NAD+ -> Catechol + CO2 + H+ + NADH in the cytosol. 1,2-dihydrodihydroxybenzoate dehydrogenase (EC 1.3.1.25), encoded by WP_000347633.1. MetaNetX MNXR989.
- Benzoylformate + H+ <-> Benzaldehyde + CO2 in the cytosol. benzoylformate carboxy-lyase, encoded by EC930056_RS12895.